Anabaena_variabilis_ATCC_29413_net_KBase_model (jackmeersman/ComputationalBiologyResearch): Limonene and pinene degradation
Organism: Trichormus variabilis ATCC 29413
4 reactions and 3 genes.
The model file names no subsystems; reactions are grouped by the subsystem or pathway that their identifiers have in BiGG, VMH, KEGG or MetaCyc, so a group may be only a fragment of its pathway.

1. trans-2-Methyl-5-isopropylhexa-2,5-dienal dehydrogenase (rxn04271_c0), EC 1.2.1.-
   H2O + NAD + trans-2-Methyl-5-isopropylhexa-2,5-dienal <-> NADH + 2 H+ + trans-2-Methyl-5-isopropylhexa-2,5-dienoic acid  (cytosol_0)
   Genes: kb|g.472.peg.3113

2. cis-2-Methyl-5-isopropylhexa-2,5-dienal dehydrogenase (rxn04270_c0), EC 1.2.1.-
   H2O + NAD + cis-2-Methyl-5-isopropylhexa-2,5-dienal <-> NADH + 2 H+ + cis-2-Methyl-5-isopropylhexa-2,5-dienoic acid  (cytosol_0)
   Genes: kb|g.472.peg.3113

3. 3-Isopropylbut-3-enoyl-CoA thioesterase (rxn04278_c0), EC 3.1.2.-
   H2O + 3-Isopropylbut-3-enoyl-CoA <-> CoA + 2 H+ + 3-Isopropylbut-3-enoic acid  (cytosol_0)
   Genes: kb|g.472.peg.2121

4. rxn04238 (rxn04238_c0), EC 3.7.1.-
   H2O + 4-Isopropenyl-2-oxy-cyclohexanecarboxyl-CoA <-> H+ + 3-Isopropenylpimelyl-CoA  (cytosol_0)
   Genes: kb|g.472.peg.900